One subsystem of KBase model GCF_000376645.1, a genome-scale metabolic model of Mannheimia haemolytica M42548: 4 reactions and 8 genes.
The model file names no subsystems; reactions are grouped by the subsystem or pathway that their identifiers have in BiGG, VMH, KEGG or MetaCyc, so a group may be only a fragment of its pathway.

1. L-cysteinylglycine dipeptidase, EC 3.4.11.1, 3.4.11.2, 3.4.11.23
   H2O + Cys-Gly ⇌ Glycine + L-Cysteine  (cytosol)
   Genes: MHH_RS18485 or MHH_RS26530 or MHH_RS19075 or MHH_RS20055 or MHH_RS20835

2. gamma-L-Glutamyl-L-cysteine:glycine ligase (ADP-forming), EC 6.3.2.3
   ATP + Glycine + gamma-Glutamylcysteine → ADP + Phosphate + GSH + H+  (cytosol)
   Genes: MHH_RS14715

3. glutathione:NADP+ oxidoreductase, EC 1.6.4.2, 1.8.1.7
   NADP + 2 GSH ⇌ NADPH + H+ + Oxidized glutathione  (cytosol)
   Genes: MHH_RS24455 and MHH_RS26885

4. L-Glutamate:L-cysteine gamma-ligase (ADP-forming), EC 6.3.2.2
   ATP + L-Glutamate + L-Cysteine → ADP + Phosphate + H+ + gamma-Glutamylcysteine  (cytosol)
   Genes: MHH_RS14715

Subsystem: Glutathione metabolism